GCA_001077535.2 (dienerlab/2026_strain_course): 4-aminobutanoate degradation I
Organism: an organism or community that the file does not name
3 reactions and 2 genes.

- 2-Oxoglutarate + beta-Alanine <-> L-Glutamate + 3-Oxopropanoate in the cytosol. beta-alanine:2-oxoglutarate aminotransferase (EC 2.6.1.19), encoded by CP011968_1_2102.
- 2-Oxoglutarate + GABA <-> L-Glutamate + 4-Oxobutanoate in the cytosol. 4-Aminobutanoate:2-oxoglutarate aminotransferase (EC 2.6.1.19), encoded by CP011968_1_2102.
- H2O + NAD + 4-Oxobutanoate -> 2 H+ + NADH + Succinate in the cytosol. Succinate-semialdehyde:NAD+ oxidoreductase (EC 1.2.1.16), encoded by CP011968_1_621.